One subsystem of AGORA2 Escherichia coli P0302293 9, a genome-scale metabolic model of Escherichia coli P0302293 9, version 2.01: 4 reactions and 4 genes.

reaction | equation | compartment | EC | gene rule | PMID
Carnityl-CoA dehydratse | L-Carnitinyl-CoA <-> crotonobetainyl-CoA + H2O | cytosol | 4.2.1.149 | ECP03022939_RS00165 | -
2,3-dihydroxybenzoate adenylate synthase | 2,3-Dihydroxybenzoate + ATP + H+ -> (2,3-Dihydroxybenzoyl)adenylate + Diphosphate | cytosol | 2.7.7.58 | ECP03022939_RS02935 | -
NADPH protein-disulfide oxidoreductase | NADP+ + Protein dithiol <-> H+ + NADPH + Protein disulfide | cytosol | - | ECP03022939_RS22695 | -
Peptide-methionine thioredoxin-disulfide S-oxidoreductase | H2O + Peptide-L-methionine + Oxidized thioredoxin <-> Peptide-L-methionine (R)-S-oxide + Reduced thioredoxin | cytosol | - | ECP03022939_RS19230 | -

Genes: ECP03022939_RS00165, ECP03022939_RS02935, ECP03022939_RS22695, ECP03022939_RS19230

Subsystem: Others